AGORA2 Enterococcus faecalis TX0860: Benzoate degradation
Organism: Enterococcus faecalis TX0860
3 reactions and 2 genes.

- 2-Hydroxymuconate <=> 4-Oxalocrotonate in the cytosol. 4-oxalocrotonate tautomerase (EC 5.3.2.6), encoded by HMPREF9515_RS11605.
- H2O + H+ + 4-Oxalocrotonate <=> 4-Hydroxy-2-oxopentanoate + CO2 in the cytosol. 4-Oxalocrotonate decarboxylase, encoded by WP_002355939.1.
- 2-Polyprenylphenol + CO2 <=> 4-Hydroxy-3-polyprenylbenzoate + H+ in the cytosol. 4-hydroxy-3-polyprenylbenzoate carboxy-lyase, encoded by WP_002355939.1.